AGORA2 Helicobacter pylori Rif1: N-glycan degradation
Organism: Helicobacter pylori Rif1
3 reactions and 3 genes.
Reactions are grouped by the subsystem they have in other AGORA2 strains.

- CMP-N-acetyl-beta-neuraminate(2-) + alpha-N-acetylneuraminosyl-(2->3)-beta-D-galactosyl-(1->4)-beta-D-glucosylceramide(1-) <-> CMP + GD3 + H+ in the cytoplasm. CMP-N-acetylneuraminate:alpha-N-acetylneuraminyl-2,3-beta-D-galactoside alpha-2,8-N-acetylneuraminyltransferase, encoded by C695_RS04740.
- alpha-N-Acetylneuraminyl-2,3-beta-D-galactosyl-R + CMP-N-acetyl-beta-neuraminate(2-) <-> alpha-N-Acetylneuraminyl-2,8-alpha-N-acetylneuraminyl-2,3-beta-D- galactosyl-R + CMP + H+ in the cytoplasm. CMP-N-acetylneuraminate:alpha-N-acetylneuraminyl-2,3-beta-D-galactoside alpha-2,8-N-acetylneuraminyltransferase, encoded by C695_RS04740.
- D-Galactosyl-1,4-beta-D-glucosyl-R + UDP-D-galactose(2-) <-> D-Galactosyl-1,3-beta-D-galactosyl-1,4-beta-D-glucosyl-R + H+ + UDP in the cytoplasm. UDP-alpha-D-galactose:D-galactosyl-(1->4)-beta-D-glucosyl-R 3-beta-galactosyltransferase, encoded by C695_RS04410 or WP_001142178.1.